AGORA2 Clostridium botulinum H04402 065: Histidine metabolism
Organism: Clostridium botulinum H04402 065
14 reactions and 16 genes.

1. ATP phosphoribosyltransferase (ATPPRT), EC 2.4.2.17
   ATP + 5-Phospho-alpha-D-ribose 1-diphosphate -> Diphosphate + 1-(5-Phosphoribosyl)-ATP  (cytosol)
   Genes: 941968.4.1627_2.peg or 941968.4.1628_1.peg
   MetaNetX MNXR68424

2. phosphoribosyl-ATP pyrophosphatase (PRATPP), EC 3.6.1.31
   H2O + 1-(5-Phosphoribosyl)-ATP -> H+ + Diphosphate + 1-(5-Phosphoribosyl)-AMP  (cytosol)
   Genes: 941968.4.1637_4.peg
   MetaNetX MNXR4426

3. phosphoribosyl-AMP cyclohydrolase (PRAMPC), EC 3.5.4.19
   H2O + 1-(5-Phosphoribosyl)-AMP -> 1-(5-Phosphoribosyl)-5-[(5-phosphoribosylamino)methylideneamino]imidazole-4-carboxamide  (cytosol)
   Genes: 941968.4.1636_5.peg
   MetaNetX MNXR4424

4. 1-(5-phosphoribosyl)-5-[(5-phosphoribosylamino)methylideneamino)imidazole-4-carboxamide isomerase (PRMICI), EC 5.3.1.16
   1-(5-Phosphoribosyl)-5-[(5-phosphoribosylamino)methylideneamino]imidazole-4-carboxamide <-> 5-[(5-phospho-1-deoxyribulos-1-ylamino)methylideneamino]-1-(5-phosphoribosyl)imidazole-4-carboxamide  (cytosol)
   Genes: 941968.4.1632_6.peg
   MetaNetX MNXR4439

5. Imidazole-glycerol-3-phosphate synthase (IG3PS), EC 2.4.2.-
   L-glutamine + 5-[(5-phospho-1-deoxyribulos-1-ylamino)methylideneamino]-1-(5-phosphoribosyl)imidazole-4-carboxamide -> 5-Amino-1-(5-Phospho-D-ribosyl)imidazole-4-carboxamide + D-erythro-1-(Imidazol-4-yl)glycerol 3-phosphate + L-glutamate + H+  (cytosol)
   Genes: 941968.4.1631_7.peg
   MetaNetX MNXR31741

6. imidazoleglycerol-phosphate dehydratase (IGPDH), EC 4.2.1.19
   D-erythro-1-(Imidazol-4-yl)glycerol 3-phosphate -> H2O + 3-(Imidazol-4-yl)-2-oxopropyl phosphate  (cytosol)
   Genes: 941968.4.1630_8.peg
   MetaNetX MNXR3090

7. Histidinol-phosphate aminotransferase (EC 2.6.1.9) (HSTPTr)
   2-Oxoglutarate + L-Histidinol phosphate <-> L-glutamate + 3-(Imidazol-4-yl)-2-oxopropyl phosphate  (cytosol)
   Genes: 941968.4.1633_9.peg or 941968.4.1634_9.peg
   MetaNetX MNXR31722

8. formimidoylglutamase (FGLU), EC 3.5.3.8
   N-Formimidoyl-L-glutamate + H2O + H+ -> Formamide + L-glutamate  (cytosol)
   Genes: H04402_RS14405
   MetaNetX MNXR33152

9. histidinol-phosphatase (HISTP), EC 3.1.3.15
   H2O + L-Histidinol phosphate -> L-Histidinol + phosphate  (cytosol)
   Genes: 941968.4.2666_11.peg
   MetaNetX MNXR2969

10. histidinol dehydrogenase (HISTD), EC 1.1.1.23
   H2O + L-Histidinol + 2 NAD+ -> 3 H+ + L-histidine + 2 NADH  (cytosol)
   Genes: 941968.4.1629_15.peg
   MetaNetX MNXR2968

11. L-histidinol:NAD+ oxidoreductase (HISTDOX)
   L-Histidinol + NAD+ <-> H+ + L-Histidinal + NADH  (cytosol)
   Genes: (WP_014520627.1 or H04402_RS08085) or (H04402_RS08085 or WP_014520627.1)
   MetaNetX MNXR58251

12. L-histidinal:NAD+ oxidoreductase (HISTLOX)
   H2O + L-Histidinal + NAD+ -> 2 H+ + L-histidine + NADH  (cytosol)
   Genes: (WP_014520627.1 or H04402_RS08085) or (H04402_RS08085 or WP_014520627.1)
   MetaNetX MNXR59227

13. Imidazole Acetaldeyde Dehydrogenase (IMACTD), EC 1.2.1.3
   H2O + imidazole-4-acetaldehyde + NAD+ -> 2 H+ + imidazol-4-ylacetate + NADH  (cytosol)
   Genes: WP_014520300.1 or H04402_RS05835
   Rhea 31062; KEGG R04065; MetaNetX MNXR95745

14. iad[c] amidohydrolase (INHINDH), EC 3.5.1.4
   H2O + Indole-3-acetamide -> indole-3-acetate + Ammonium  (cytosol)
   MetaNetX MNXR81679